Cardiolipin Biosynthesis CL(18:1(9Z)/22:5(4Z,7Z,10Z,13Z,16Z)/20:5(5Z,8Z,11Z,14Z,17Z)/18:1(9Z)) (SMP0293492, PW299118)

Organism: Mus musculus
Category: Metabolite Pathway / Metabolic
Propagated by homology from PW217737

Summary:
Cardiolipin (CL) is an important component of the inner mitochondrial membrane where it constitutes about 20% of the total lipid composition. It is essential for the optimal function of numerous enzymes that are involved in mitochondrial energy metabolism (Wikipedia). Cardiolipin biosynthesis occurs mainly in the mitochondria, but there also exists an alternative synthesis route for CDP-diacylglycerol that takes place in the endoplasmic reticulum. This second route may supplement this pathway. All membrane-localized enzymes are coloured dark green in the image. First, dihydroxyacetone phosphate (or glycerone phosphate) from glycolysis is used by the cytosolic enzyme glycerol-3-phosphate dehydrogenase [NAD(+)] to synthesize sn-glycerol 3-phosphate. Second, the mitochondrial outer membrane enzyme glycerol-3-phosphate acyltransferase esterifies an acyl-group to the sn-1 position of sn-glycerol 3-phosphate to form 1-acyl-sn-glycerol 3-phosphate (lysophosphatidic acid or LPA). Third, the enzyme 1-acyl-sn-glycerol-3-phosphate acyltransferase converts LPA into phosphatidic acid (PA or 1,2-diacyl-sn-glycerol 3-phosphate) by esterifying an acyl-group to the sn-2 position of the glycerol backbone. PA is then transferred to the inner mitochondrial membrane to continue cardiolipin synthesis. Fourth, magnesium-dependent phosphatidate cytidylyltransferase catalyzes the conversion of PA into CDP-diacylglycerol. Fifth, CDP-diacylglycerol--glycerol-3-phosphate 3-phosphatidyltransferase synthesizes phosphatidylglycerophosphate (PGP). Sixth, phosphatidylglycerophosphatase and protein-tyrosine phosphatase dephosphorylates PGP to form phosphatidylglycerol (PG). Last, cardiolipin synthase catalyzes the synthesis of cardiolipin by transferring a phosphatidyl group from a second CDP-diacylglycerol to PG. It requires a divalent metal cation cofactor.

Reactions among these elements:
1. Dihydroxyacetone phosphate + NADH => Glycerol 3-phosphate + NAD; catalyst: Glycerol-3-phosphate dehydrogenase [NAD(+)], cytoplasmic (Gpd1)
2. Oleoyl-CoA + Glycerol 3-phosphate => Coenzyme A + LysoPA(18:1(9Z)/0:0); catalyst: Glycerol-3-phosphate acyltransferase (Gpam), glycerol-3-phosphate acyltransferase
3. LysoPA(18:1(9Z)/0:0) + Osbondoyl-CoA => PA(18:1(9Z)/22:5(4Z,7Z,10Z,13Z,16Z)) + Coenzyme A; catalyst: 1-Acyl-sn-glycerol-3-phosphate acyltransferase epsilon (Agpat5)
4. Cytidine triphosphate + PA(18:1(9Z)/22:5(4Z,7Z,10Z,13Z,16Z)) => Pyrophosphate + CDP-DG(18:1(9Z)/22:5(4Z,7Z,10Z,13Z,16Z)); catalyst: Phosphatidate cytidylyltransferase 2 (Cds2)
5. CDP-DG(18:1(9Z)/22:5(4Z,7Z,10Z,13Z,16Z)) + Glycerol 3-phosphate => PGP(18:1(9Z)/22:5(4Z,7Z,10Z,13Z,16Z)) + Cytidine monophosphate; catalyst: CDP-diacylglycerol--glycerol-3-phosphate 3-phosphatidyltransferase, mitochondrial (Pgs1)

Proteins:
Glycerol-3-phosphate dehydrogenase [NAD(+)], cytoplasmic (Gpd1, P13707); Glycerol-3-phosphate dehydrogenase [NAD(+)], cytoplasmic (Gpd1, Q5DTS5); 1-Acyl-sn-glycerol-3-phosphate acyltransferase epsilon (Agpat5, Q9D1E8); 1-acyl-sn-glycerol-3-phosphate acyltransferase epsilon (Agpat5, Q8CGN6); Phosphatidate cytidylyltransferase 2 (Cds2, Q99L43); Phosphatidate cytidylyltransferase 2 (Cds2, Q6NSU1); CDP-diacylglycerol--glycerol-3-phosphate 3-phosphatidyltransferase, mitochondrial (Pgs1, Q8BHF7); CDP-diacylglycerol--glycerol-3-phosphate 3-phosphatidyltransferase, mitochondrial (Pgs1, Q8R4R7); Phosphatidylglycerophosphatase and protein-tyrosine phosphatase 1 (Ptpmt1, Q66GT5); Phosphatidylglycerophosphatase and protein-tyrosine phosphatase 1 (Ptpmt1, Q9D622); Glycerol-3-phosphate acyltransferase; Cardiolipin synthase

Genes in the diagram:
Gpam, Crls1

Metabolites:
CDP-DG(18:1(9Z)/22:5(4Z,7Z,10Z,13Z,16Z)); Coenzyme A; Cytidine monophosphate; Cytidine triphosphate; Dihydroxyacetone phosphate; Glycerol 3-phosphate; Hydrogen Ion; LysoPA(18:1(9Z)/0:0); NAD; NADH; Oleoyl-CoA; Osbondoyl-CoA; PA(18:1(9Z)/22:5(4Z,7Z,10Z,13Z,16Z)); PG(16:0/16:0); PGP(18:1(9Z)/22:5(4Z,7Z,10Z,13Z,16Z)); Phosphate; Pyrophosphate; Water

References:
PMID 3027100, PMID 3755721, PMID 3015943, PMID 1721057, PMID 16682971, PMID 16141072